Transport, Outer Membrane in an organism or community that the file does not name
Subsystem of LF_bin_3_pep (JianfengLiu1/Biohydrogen_GEMs_iMeta), a genome-scale metabolic model of an organism or community that the file does not name. It holds 8 reactions.
The model file names no subsystems; reactions are grouped by the subsystem or pathway that their identifiers have in BiGG, VMH, KEGG or MetaCyc, so a group may be only a fragment of its pathway.

- Carbon monoxide [extracellular space] <=> Carbon monoxide [periplasm]. Co transport via diffusion (extracellular to periplasm), spontaneous (no gene).
Boundary reactions, periplasm, leaves the system: Cellulose (n=4 repeating units).
Boundary reactions, extracellular space, leaves the system: Dodecanoate (n-C12:0); Hexadecanoate (n-C16:0); Hexadecenoate (n-C16:1); Octadecenoate (n-C18:1); Tetradecanoate (n-C14:0); Tetradecenoate (n-C14:1).